Tryptophan synthesis in an organism or community that the file does not name
Subsystem of Clostridium beijerincki beijerinckii NCIMB 8052 SEED model (ModelSEED/ProjectNotebooks), a genome-scale metabolic model of an organism or community that the file does not name. It holds 9 reactions and 8 genes.

reaction | equation | compartment | EC | gene rule | PMID
rxn00727: Chorismate pyruvate-lyase (amino-accepting) | L-Glutamine + Chorismate => Pyruvate + L-Glutamate + H+ + Anthranilate | cytosol | 4.1.3.27 | peg.1731 and peg.1732 | -
rxn00791: N-(5-Phospho-D-ribosyl)anthranilate:pyrophosphate | Anthranilate + PRPP => PPi + N-5-phosphoribosyl-anthranilate | cytosol | 2.4.2.18 | peg.1733 | -
rxn02508: N-(5-Phospho-beta-D-ribosyl)anthranilate ketol-isomerase | N-5-phosphoribosyl-anthranilate <=> 1-(2-carboxyphenylamino)-1-deoxyribulose 5-phosphate | cytosol | 5.3.1.24 | peg.1735 | -
rxn02507: 1-(2-Carboxyphenylamino)-1-deoxy-D-ribulose-5-phosphate | H+ + 1-(2-carboxyphenylamino)-1-deoxyribulose 5-phosphate => H2O + CO2 + Indoleglycerol phosphate | cytosol | 4.1.1.48 | peg.1734 | -
rxn01682: (1S,2R)-1-C-(indol-3-yl)glycerol 3-phosphate | Indoleglycerol phosphate <=> Glyceraldehyde3-phosphate + indol | cytosol | 4.1.2.8 | peg.1736 and peg.1737 | -
rxn01964: L-Serine hydro-lyase (adding indoleglycerol-phosphate) | L-Serine + Indoleglycerol phosphate <=> H2O + L-Tryptophan + Glyceraldehyde3-phosphate | cytosol | 4.2.1.20 | peg.1736 and peg.1737 | -
rxn00474: L-Serine hydro-lyase (adding indoleglycerol-phosphate) | L-Serine + indol <=> H2O + L-Tryptophan | cytosol | 4.2.1.20 | peg.1736 and peg.1737 | -
rxn03175: N-(5'-Phospho-D-ribosylformimino)-5-amino-1- | phosphoribosylformiminoaicar-phosphate <=> phosphoribulosylformimino-AICAR-phosphate | cytosol | 5.3.1.16 | peg.1311 | -
rxn00726: Chorismate pyruvate-lyase (amino-accepting) | NH3 + Chorismate => H2O + Pyruvate + H+ + Anthranilate | cytosol | 4.1.3.27 | peg.1731 and peg.1732 | -